Cardiolipin Biosynthesis CL(i-16:0/i-17:0/i-17:0/i-20:0) (SMP0522277, PW550220)

Organism: Mus musculus
Category: Metabolite Pathway / Metabolic
Propagated by homology from PW478399

Description:
Cardiolipin (CL) is an important component of the inner mitochondrial membrane where it constitutes about 20% of the total lipid composition. It is essential for the optimal function of numerous enzymes that are involved in mitochondrial energy metabolism (Wikipedia). Cardiolipin biosynthesis occurs mainly in the mitochondria, but there also exists an alternative synthesis route for CDP-diacylglycerol that takes place in the endoplasmic reticulum. This second route may supplement this pathway. All membrane-localized enzymes are coloured dark green in the image. First, dihydroxyacetone phosphate (or glycerone phosphate) from glycolysis is used by the cytosolic enzyme glycerol-3-phosphate dehydrogenase [NAD(+)] to synthesize sn-glycerol 3-phosphate. Second, the mitochondrial outer membrane enzyme glycerol-3-phosphate acyltransferase esterifies an acyl-group to the sn-1 position of sn-glycerol 3-phosphate to form 1-acyl-sn-glycerol 3-phosphate (lysophosphatidic acid or LPA). Third, the enzyme 1-acyl-sn-glycerol-3-phosphate acyltransferase converts LPA into phosphatidic acid (PA or 1,2-diacyl-sn-glycerol 3-phosphate) by esterifying an acyl-group to the sn-2 position of the glycerol backbone. PA is then transferred to the inner mitochondrial membrane to continue cardiolipin synthesis. Fourth, magnesium-dependent phosphatidate cytidylyltransferase catalyzes the conversion of PA into CDP-diacylglycerol. Fifth, CDP-diacylglycerol--glycerol-3-phosphate 3-phosphatidyltransferase synthesizes phosphatidylglycerophosphate (PGP). Sixth, phosphatidylglycerophosphatase and protein-tyrosine phosphatase dephosphorylates PGP to form phosphatidylglycerol (PG). Last, cardiolipin synthase catalyzes the synthesis of cardiolipin by transferring a phosphatidyl group from a second CDP-diacylglycerol to PG. It requires a divalent metal cation cofactor.

Reactions among these elements:
1. Dihydroxyacetone phosphate + NADH => Glycerol 3-phosphate + NAD; enzyme: Glycerol-3-phosphate dehydrogenase [NAD(+)], cytoplasmic (Gpd1)

Proteins:
Glycerol-3-phosphate dehydrogenase [NAD(+)], cytoplasmic (Gpd1, P13707); Glycerol-3-phosphate dehydrogenase [NAD(+)], cytoplasmic (Gpd1, Q5DTS5); 1-Acyl-sn-glycerol-3-phosphate acyltransferase epsilon (Agpat5, Q9D1E8); 1-acyl-sn-glycerol-3-phosphate acyltransferase epsilon (Agpat5, Q8CGN6); Phosphatidate cytidylyltransferase 2 (Cds2, Q99L43); Phosphatidate cytidylyltransferase 2 (Cds2, Q6NSU1); CDP-diacylglycerol--glycerol-3-phosphate 3-phosphatidyltransferase, mitochondrial (Pgs1, Q8BHF7); CDP-diacylglycerol--glycerol-3-phosphate 3-phosphatidyltransferase, mitochondrial (Pgs1, Q8R4R7); Phosphatidylglycerophosphatase and protein-tyrosine phosphatase 1 (Ptpmt1, Q66GT5); Phosphatidylglycerophosphatase and protein-tyrosine phosphatase 1 (Ptpmt1, Q9D622); Glycerol-3-phosphate acyltransferase; Cardiolipin synthase

Genes in the diagram:
Gpam, Crls1

Metabolites:
CDP-DG(i-16:0/i-17:0); CDP-DG(i-17:0/i-20:0); Coenzyme A; Cytidine monophosphate; Cytidine triphosphate; Dihydroxyacetone phosphate; Glycerol 3-phosphate; Hydrogen Ion; Isoheptadecanoyl-CoA; Isohexadecanoyl-CoA; NAD; NADH; PG(16:0/16:0); Phosphate; Pyrophosphate; Water

References:
PMID 3027100, PMID 3755721, PMID 3015943, PMID 1721057, PMID 16682971, PMID 16141072